Cardiolipin Biosynthesis CL(18:1(9Z)/18:2(9Z,12Z)/18:2(9Z,12Z)/18:4(6Z,9Z,12Z,15Z)) (SMP0214842)

Organism: Homo sapiens
Category: Metabolite Pathway / Metabolic

Description:
Cardiolipin (CL) is an important component of the inner mitochondrial membrane where it constitutes about 20% of the total lipid composition. It is essential for the optimal function of numerous enzymes that are involved in mitochondrial energy metabolism (Wikipedia). Cardiolipin biosynthesis occurs mainly in the mitochondria, but there also exists an alternative synthesis route for CDP-diacylglycerol that takes place in the endoplasmic reticulum. This second route may supplement this pathway. All membrane-localized enzymes are coloured dark green in the image. First, dihydroxyacetone phosphate (or glycerone phosphate) from glycolysis is used by the cytosolic enzyme glycerol-3-phosphate dehydrogenase [NAD(+)] to synthesize sn-glycerol 3-phosphate. Second, the mitochondrial outer membrane enzyme glycerol-3-phosphate acyltransferase esterifies an acyl-group to the sn-1 position of sn-glycerol 3-phosphate to form 1-acyl-sn-glycerol 3-phosphate (lysophosphatidic acid or LPA). Third, the enzyme 1-acyl-sn-glycerol-3-phosphate acyltransferase converts LPA into phosphatidic acid (PA or 1,2-diacyl-sn-glycerol 3-phosphate) by esterifying an acyl-group to the sn-2 position of the glycerol backbone. PA is then transferred to the inner mitochondrial membrane to continue cardiolipin synthesis. Fourth, magnesium-dependent phosphatidate cytidylyltransferase catalyzes the conversion of PA into CDP-diacylglycerol. Fifth, CDP-diacylglycerol--glycerol-3-phosphate 3-phosphatidyltransferase synthesizes phosphatidylglycerophosphate (PGP). Sixth, phosphatidylglycerophosphatase and protein-tyrosine phosphatase dephosphorylates PGP to form phosphatidylglycerol (PG). Last, cardiolipin synthase catalyzes the synthesis of cardiolipin by transferring a phosphatidyl group from a second CDP-diacylglycerol to PG. It requires a divalent metal cation cofactor.

Reactions among these elements:
1. Dihydroxyacetone phosphate + NADH => Glycerol 3-phosphate + NAD; catalysed by Glycerol-3-phosphate dehydrogenase [NAD(+)], cytoplasmic (GPD1)
2. Oleoyl-CoA + Glycerol 3-phosphate => Coenzyme A + LysoPA(18:1(9Z)/0:0); catalysed by Glycerol-3-phosphate acyltransferase (GPAM), glycerol-3-phosphate acyltransferase
3. LysoPA(18:1(9Z)/0:0) + Linoleoyl-CoA => PA(18:1(9Z)/18:2(9Z,12Z)) + Coenzyme A; catalysed by 1-Acyl-sn-glycerol-3-phosphate acyltransferase epsilon (AGPAT5)
4. Cytidine triphosphate + PA(18:1(9Z)/18:2(9Z,12Z)) => Pyrophosphate + CDP-DG(18:1(9Z)/18:2(9Z,12Z)); catalysed by Phosphatidate cytidylyltransferase 2 (CDS2)
5. CDP-DG(18:1(9Z)/18:2(9Z,12Z)) + Glycerol 3-phosphate => PGP(18:1(9Z)/18:2(9Z,12Z)) + Cytidine monophosphate; catalysed by CDP-diacylglycerol--glycerol-3-phosphate 3-phosphatidyltransferase, mitochondrial (PGS1)

Proteins:
Glycerol-3-phosphate dehydrogenase [NAD(+)], cytoplasmic (GPD1, P21695); 1-Acyl-sn-glycerol-3-phosphate acyltransferase epsilon (AGPAT5, Q9NUQ2); Phosphatidate cytidylyltransferase 2 (CDS2, O95674); CDP-diacylglycerol--glycerol-3-phosphate 3-phosphatidyltransferase, mitochondrial (PGS1, Q32NB8); Phosphatidylglycerophosphatase and protein-tyrosine phosphatase 1 (PTPMT1, Q8WUK0); Cardiolipin synthase (CRLS1, Q9UJA2); Glycerol-3-phosphate acyltransferase

Genes in the diagram:
GPAM

Metabolites:
CDP-DG(18:1(9Z)/18:2(9Z,12Z)); Coenzyme A; Cytidine monophosphate; Cytidine triphosphate; Dihydroxyacetone phosphate; Glycerol 3-phosphate; Hydrogen Ion; Linoleoyl-CoA; LysoPA(18:1(9Z)/0:0); NAD; NADH; Oleoyl-CoA; PA(18:1(9Z)/18:2(9Z,12Z)); PG(16:0/16:0); PGP(18:1(9Z)/18:2(9Z,12Z)); Phosphate; Pyrophosphate; Water

References:
PMID 16678169, PMID 21173190, PMID 22409430, PMID 16460752, PMID 24549054, PMID 7772607, PMID 14702039, PMID 17974005